Fatty acid biosynthesis in Bacillus atrophaeus ATCC 9372 2
Subsystem of AGORA2 Bacillus atrophaeus ATCC 9372 2, a genome-scale metabolic model of Bacillus atrophaeus ATCC 9372 2, version 2.01. It holds 3 reactions and 2 genes.

reaction | equation | compartment | EC | gene rule | PMID
3-Hydroxy-OPC4-CoA :NAD+ Oxidoreductase | 3-Hydroxy-OPC4-CoA + NAD+ <-> 3-Oxo-OPC4-CoA + H+ + NADH | cytosol | - | WP_003327006.1 or BATR722_RS12285 | -
3-Hydroxy-OPC6-CoA:NAD+ Oxidoreductase | 3-Hydroxy-OPC6-CoA + NAD+ <-> 3-Oxo-OPC6-CoA + H+ + NADH | cytosol | - | WP_003327006.1 or BATR722_RS12285 | -
3-Hydroxy-OPC8-CoA:NAD+ Oxidoreductase | 3-Hydroxy-OPC8-CoA + NAD+ <-> 3-Oxo-OPC8-CoA + H+ + NADH | cytosol | - | WP_003327006.1 or BATR722_RS12285 | -